One subsystem of AGORA2 Acinetobacter pittii ANC 3678, a genome-scale metabolic model of Acinetobacter pittii ANC 3678, version 2.01: 30 reactions and 21 genes.

1. 3-deoxy-D-manno-octulosonic-acid 8-phosphate synthease, reversible, EC 2.5.1.55
   D-Arabinose 5-phosphate + H2O + Phosphoenolpyruvate ⇌ 3-Deoxy-D-manno-octulosonate 8-phosphate + phosphate  (cytosol)
   Genes: F930_RS15145

2. 3-deoxy-manno-octulosonate-8-phosphatase, EC 3.1.3.45
   H2O + 3-Deoxy-D-manno-octulosonate 8-phosphate → 3-Deoxy-D-manno-2-octulosonate + phosphate  (cytosol)
   Genes: F930_RS18250 or WP_002122322.1

3. 3-deoxy-manno-octulosonate cytidylyltransferase, EC 2.7.7.38
   CTP + 3-Deoxy-D-manno-2-octulosonate → CMP-3-deoxy-D-manno-octulosonate + Diphosphate  (cytosol)
   Genes: (WP_002121419.1 or F930_RS16535) or (WP_002115701.1 or F930_RS14740)

4. 3-deoxy-D-manno-octulosonic acid transferase, EC 2.4.99.13
   CMP-3-deoxy-D-manno-octulosonate + KDO-lipid IV(A) ⇌ CMP + H+ + KDO(2)-lipid IV(A)  (cytosol)

5. Endotoxin Synthesis (lauroyl transferase), EC 2.3.1.-
   Dodecanoyl-ACP (n-C12:0ACP) + KDO(2)-lipid IV(A) → acyl carrier protein + KDO(2)-lipid IV(A) with laurate  (cytosol)
   Genes: F930_RS07480 or F930_RS11525 or F930_RS18390

6. Endotoxin Synthesis (myristoyl transferase), EC 2.3.1.-
   KDO(2)-lipid IV(A) with laurate + Myristoyl-ACP (n-C14:0ACP) → acyl carrier protein + KDO(2)-lipid (A)  (cytosol)

7. heptosyltransferase I (LPS core synthesis), EC 2.4.1.-
   ADP-L-glycero-D-manno-heptose + KDO(2)-lipid (A) → ADP + H+ + heptosyl-kdo2-lipidA  (cytosol)

8. heptosyltransferase II (LPS core synthesis), EC 2.4.1.-
   ADP-L-glycero-D-manno-heptose + heptosyl-kdo2-lipidA → ADP + H+ + heptosyl-heptosyl-kdo2-lipidA  (cytosol)

9. LPS heptose kinase I (LPS core synthesis), EC 2.7.1.166
   ATP + heptosyl-heptosyl-kdo2-lipidA → ADP + H+ + phospho-heptosyl-heptosyl-kdo2-lipidA  (cytosol)

10. heptosyltransferase III (LPS core synthesis), EC 2.4.1.-
   ADP-L-glycero-D-manno-heptose + phospho-heptosyl-heptosyl-kdo2-lipidA → ADP + H+ + heptosyl-phospho-heptosyl-heptosyl-kdo2-lipidA  (cytosol)

11. LPS heptose kinase II (LPS core synthesis), EC 2.7.1.167
   ATP + heptosyl-phospho-heptosyl-heptosyl-kdo2-lipidA → ADP + H+ + phospho-heptosyl-phospho-heptosyl-heptosyl-kdo2-lipidA  (cytosol)

12. 3-deoxy-D-manno-octulosonic acid transferase III (LPS core biosynthesis), EC 2.4.99.12
   CMP-3-deoxy-D-manno-octulosonate + phospho-heptosyl-phospho-heptosyl-heptosyl-kdo2-lipidA → CMP + H+ + kdo-phospho-heptosyl-phospho-heptosyl-heptosyl-kdo2-lipidA  (cytosol)

13. rhamnosyltransferase I (LPS core biosynthesis), EC 2.4.1.-
   dTDP-L-rhamnose + kdo-phospho-heptosyl-phospho-heptosyl-heptosyl-kdo2-lipidA → dTDP + H+ + inner core oligosaccharide lipid A (E coli)  (cytosol)

14. glucosyltransferase I (LPS core synthesis), EC 2.4.1.-
   inner core oligosaccharide lipid A (E coli) + UDPglucose → glucosyl-inner core oligosaccharide lipid A + H+ + UDP  (cytosol)

15. galactosyltransferase I (LPS core synthesis), EC 2.4.1.-
   glucosyl-inner core oligosaccharide lipid A + UDPglucose → galactosyl-glucosyl-inner core oligosaccharide lipid A + H+ + UDP  (cytosol)

16. glucosyltransferase II (LPS core synthesis), EC 2.4.1.-
   galactosyl-glucosyl-inner core oligosaccharide lipid A + UDPglucose → glucosyl-galactosyl-glucosyl-inner core oligosaccharide lipid A + H+ + UDP  (cytosol)

17. glucosyltransferase III (LPS core synthesis), EC 2.4.1.-
   glucosyl-galactosyl-glucosyl-inner core oligosaccharide lipid A + UDPglucose → glucosyl-glucosyl-galactosyl-glucosyl-inner core oligosaccharide lipid A + H+ + UDP  (cytosol)

18. heptosyltransferase IV (LPS core synthesis), EC 2.4.1.56
   ADP-L-glycero-D-manno-heptose + glucosyl-glucosyl-galactosyl-glucosyl-inner core oligosaccharide lipid A → ADP + core oligosaccharide lipid A + H+  (cytosol)

19. 3-deoxy-D-manno-octulosonic acid transferase, EC 2.4.99.12
   CMP-3-deoxy-D-manno-octulosonate + 2,3,23-Tetrakis(beta-hydroxymyristoyl)-D-glucosaminyl-1,6-beta-D-glucosamine 1,4-bisphosphate → CMP + H+ + KDO-lipid IV(A)  (cytosol)

20. sedoheptulose 7-phosphate isomerase (reversible), EC 5.3.1.-
   Sedoheptulose 7-phosphate ⇌ D-Glycero-D-manno-heptose 7-phosphate  (cytosol)

21. D-glycero-D-manno-heptose 7-phosphate kinase, EC 2.7.1.167, 2.7.7.70
   ATP + D-Glycero-D-manno-heptose 7-phosphate → ADP + D-Glycero-D-manno-heptose 1,7-bisphosphate + H+  (cytosol)

22. D-glycero-D-manno-heptose 1,7-bisphosphate phosphatase, EC 3.1.3.82, 3.1.3.83
   D-Glycero-D-manno-heptose 1,7-bisphosphate + H2O → D-Glycero-D-manno-heptose 1-phosphate + phosphate  (cytosol)
   Genes: WP_005070996.1

23. D-glycero-D-manno-hepose 1-phosphate adenyltransferase, EC 2.7.1.167, 2.7.7.70
   ATP + D-Glycero-D-manno-heptose 1-phosphate + H+ → ADP-D-glycero-D-manno-heptose + Diphosphate  (cytosol)

24. ADP-D-glycero-D-manno-heptose epimerase, EC 5.1.3.20
   ADP-D-glycero-D-manno-heptose → ADP-L-glycero-D-manno-heptose  (cytosol)

25. dTDP-4-dehydrorhamnose reductase, reversible, EC 1.1.1.133
   dTDP-4-dehydro-6-deoxy-L-mannose(2-) + H+ + NADPH ⇌ dTDP-L-rhamnose + NADP+  (cytosol)
   Genes: F930_RS22210 or F930_RS22210

26. UDP-3-O-acetylglucosamine deacetylase, EC 3.5.1.108
   H2O + UDP-3-O-(3-hydroxytetradecanoyl)-N-acetylglucosamine → Acetate + UDP-3-O-(3-hydroxytetradecanoyl)-D-glucosamine  (cytosol)
   Genes: WP_002121967.1 or F930_RS09190

27. UDP-3-O-(3-hydroxymyristoyl)glucosamine acyltransferase, EC 2.3.1.191
   (R)-3-Hydroxytetradecanoyl-[acyl-carrier protein] + UDP-3-O-(3-hydroxytetradecanoyl)-D-glucosamine → acyl carrier protein + H+ + UDP-2,3-bis(3-hydroxytetradecanoyl)glucosamine  (cytosol)
   Genes: F930_RS14765

28. Lipid A disaccaride synthase, EC 2.4.1.182
   2,3-Bis(3-hydroxytetradecanoyl)-beta-D-glucosaminyl 1-phosphate + UDP-2,3-bis(3-hydroxytetradecanoyl)glucosamine → H+ + Lipid A Disaccharide + UDP  (cytosol)
   Genes: F930_RS16140 or WP_005069400.1

29. Tetraacyldisaccharide 4kinase, EC 2.7.1.130
   ATP + Lipid A Disaccharide → ADP + H+ + 2,3,23-Tetrakis(beta-hydroxymyristoyl)-D-glucosaminyl-1,6-beta-D-glucosamine 1,4-bisphosphate  (cytosol)
   Genes: WP_002121338.1 or F930_RS16540

30. UDP-sugar hydrolase, EC 3.6.1.45
   H2O + UDP-2,3-bis(3-hydroxytetradecanoyl)glucosamine → 2 H+ + 2,3-Bis(3-hydroxytetradecanoyl)-beta-D-glucosaminyl 1-phosphate + UMP  (cytosol)
   Genes: F930_RS14060 or WP_005068610.1

Subsystem: Lipopolysaccharide biosynthesis